Generic genome-scale metabolic model of Homo sapiens (saracardoso/Metabolic_Models): Beta oxidation of unsaturated fatty acids (n-9) (mitochondrial)
Organism: Homo sapiens
21 reactions and 14 genes.

reaction | equation | compartment | EC | gene rule | PMID
HMR_3218: Medium-Chain Acyl Coenzyme A Dehydrogenase | (13Z)-docosenoyl-CoA + FAD => FADH2 + trans,cis-2,13-docosadienoyl-CoA | mitochondria | 1.3.8.7, 1.3.8.8, 1.3.8.9, 1.3.99.- | ACADVL or ACADL or ACADM or ACAD9 | -
HMR_3219: Enoyl Coenzyme A Hydratase | H2O + trans,cis-2,13-docosadienoyl-CoA => 3(S)-hydroxy-13-cis-docosenoyl-CoA | mitochondria | 4.2.1.17 | HADHA and EHHADH and ECHS1 | -
HMR_3220: 3-Hydroxyacyl Coenzyme A Dehydrogenase | 3(S)-hydroxy-13-cis-docosenoyl-CoA + NAD+ => 3-oxo-13cis-docosenoyl-CoA + H+ + NADH | mitochondria | 1.1.1.35, 1.1.1.211 | HSD17B10 and HADHA and HADH | -
HMR_3221: Acetyl Coenzyme A C-Acyltransferase | 3-oxo-13cis-docosenoyl-CoA + CoA => (11Z)-eicosenoyl-CoA + acetyl-CoA | mitochondria | 2.3.1.16, 1.1.1.211 | HADHA and HADHB and ACAA2 | -
HMR_3222: Medium-Chain Acyl Coenzyme A Dehydrogenase | (11Z)-eicosenoyl-CoA + FAD => FADH2 + trans,cis-2,11-eicosadienoyl-CoA | mitochondria | 1.3.8.7, 1.3.8.8, 1.3.8.9, 1.3.99.- | ACADVL or ACADL or ACADM or ACAD9 | -
HMR_3223: Enoyl Coenzyme A Hydratase | H2O + trans,cis-2,11-eicosadienoyl-CoA => 3(S)-hydroxy-11-cis-eicosenoyl-CoA | mitochondria | 4.2.1.17 | HADHA and EHHADH and ECHS1 | -
HMR_3224: 3-Hydroxyacyl Coenzyme A Dehydrogenase | 3(S)-hydroxy-11-cis-eicosenoyl-CoA + NAD+ => 3-oxo-11-cis-eicosenoyl-CoA + H+ + NADH | mitochondria | 1.1.1.35, 1.1.1.211 | HSD17B10 and HADHA and HADH | -
HMR_3225: Acetyl Coenzyme A C-Acyltransferase | 3-oxo-11-cis-eicosenoyl-CoA + CoA => acetyl-CoA + oleoyl-CoA | mitochondria | 2.3.1.16, 1.1.1.211 | HADHA and HADHB and ACAA2 | -
HMR_3226 | FAD + oleoyl-CoA => FADH2 + trans,cis-octadeca-2,9-dienoyl-CoA | mitochondria | 1.3.8.7, 1.3.8.8, 1.3.8.9, 1.3.99.- | ACADVL or ACADL or ACADM or ACAD9 | -
HMR_3227 | H2O + trans,cis-octadeca-2,9-dienoyl-CoA => (S)-3-hydroxyoleyleoyl-CoA | mitochondria | 4.2.1.17 | HADHA and EHHADH and ECHS1 | -
HMR_3228 | (S)-3-hydroxyoleyleoyl-CoA + NAD+ => 3-oxooleoyl-CoA + H+ + NADH | mitochondria | 1.1.1.35, 1.1.1.211 | HSD17B10 and HADHA and HADH | -
HMR_3229: Acetyl Coenzyme A C-Acyltransferase | 3-oxooleoyl-CoA + CoA => 7-hexadecenoyl-CoA + acetyl-CoA | mitochondria | 2.3.1.16, 1.1.1.211 | HADHA and HADHB and ACAA2 | -
HMR_3230: Medium-Chain Acyl Coenzyme A Dehydrogenase | 7-hexadecenoyl-CoA + FAD => FADH2 + trans,cis-hexadeca-2,7-dienoyl-CoA | mitochondria | 1.3.8.7, 1.3.8.8, 1.3.8.9, 1.3.99.- | ACADVL or ACADL or ACADM or ACAD9 | 1047780, 8973539, 11135616
HMR_3231: Enoyl Coenzyme A Hydratase | H2O + trans,cis-hexadeca-2,7-dienoyl-CoA => (S)-3-hydroxy-7-hexadecenoyl-CoA | mitochondria | 4.2.1.17 | HADHA and EHHADH and ECHS1 | 9920399, 10407780, 9568246, 7923814
HMR_3232: 3-Hydroxyacyl Coenzyme A Dehydrogenase | (S)-3-hydroxy-7-hexadecenoyl-CoA + NAD+ => 3-oxo-7-hexadecenoyl-CoA + H+ + NADH | mitochondria | 1.1.1.35, 1.1.1.211 | HSD17B10 and HADHA and HADH | 7923814, 8319713, 11427448, 9920399
HMR_3233: Acetyl Coenzyme A C-Acyltransferase | 3-oxo-7-hexadecenoyl-CoA + CoA => 5-tetradecenoyl-CoA + acetyl-CoA | mitochondria | 2.3.1.16, 1.1.1.211 | HADHA and HADHB and ACAA2 | 7923814, 9920399, 9568246
HMR_3234: Medium-Chain Acyl Coenzyme A Dehydrogenase | 5-tetradecenoyl-CoA + FAD => FADH2 + trans,cis-myristo-2,5-dienoyl-CoA | mitochondria | 1.3.8.7, 1.3.8.8, 1.3.8.9, 1.3.99.- | ACADVL or ACADL or ACADM or ACAD9 | 1047780, 8973539, 11135616
HMR_3235: Enoyl Coenzyme A Hydratase | H2O + trans,cis-myristo-2,5-dienoyl-CoA => cis-(3S)-hydroxytetradec-5-enoyl-CoA | mitochondria | 4.2.1.17 | HADHA and EHHADH and ECHS1 | 9568246, 7923814, 9920399, 10407780
HMR_3236: 3-Hydroxyacyl Coenzyme A Dehydrogenase | cis-(3S)-hydroxytetradec-5-enoyl-CoA + NAD+ => 3-oxomyrist-5-enoyl-CoA + H+ + NADH | mitochondria | 1.1.1.35, 1.1.1.211 | HSD17B10 and HADHA and HADH | 8319713, 11427448, 9920399, 7923814
HMR_3237: Acetyl Coenzyme A C-Acyltransferase | 3-oxomyrist-5-enoyl-CoA + CoA => (3Z)-dodecenoyl-CoA + acetyl-CoA | mitochondria | 2.3.1.16, 1.1.1.211 | HADHA and HADHB and ACAA2 | 9920399, 9568246, 7923814
HMR_3239 | (2E)-dodecenoyl-CoA <=> (3Z)-dodecenoyl-CoA | mitochondria | 5.3.3.8, 5.3.3.- | ECH1 or ECI1 or ECI2 | 8486162

Genes: ACADVL, ACADL, ACADM, ACAD9, HADHA, EHHADH, ECHS1, HSD17B10, HADH, HADHB, ACAA2, ECH1, ECI1, ECI2